# Glycerolipid metabolism - Staphylococcus epidermidis PM221
KEGG pathway sepp00561
Organism: Staphylococcus epidermidis PM221 (Prokaryotes > Bacteria > Bacilli > Staphylococcus)
Projected from a reference pathway through KEGG orthologs, so not all of it need apply to this organism.
Class: Metabolism > Lipid metabolism

## Acylglycerol degradation (module M00098, partly present)
1) Triacylglycerol => 1,2-Diacyl-sn-glycerol. Triacylglycerol + H2O <=> 1,2-Diacyl-sn-glycerol + Fatty acid (R02250, EC 3.1.1.3). Catalysed by triacylglycerol lipase: SEB_00116, SEB_00170, SEB_00204, SEB_02393.
2) 1,2-Diacyl-sn-glycerol => 1-Acylglycerol. 1,2-Diacyl-sn-glycerol + H2O <=> 1-Acylglycerol + Fatty acid (R02687, EC 3.1.1.3). Catalysed by triacylglycerol lipase: SEB_00116, SEB_00170, SEB_00204, SEB_02393.
3) 1-Acylglycerol => Glycerol. Reaction R01351. No gene is listed for this step.

## Further reactions
- 1-Acyl-sn-glycerol 3-phosphate => Phosphatidate. Phosphatidate + CoA <=> 1-Acyl-sn-glycerol 3-phosphate + Acyl-CoA (R02241, EC 2.3.1.51). Catalysed by 1-acyl-sn-glycerol-3-phosphate acyltransferase: SEB_01427.
- Glycerol => sn-Glycerol 3-phosphate. ATP + Glycerol <=> ADP + sn-Glycerol 3-phosphate (R00847, EC 2.7.1.30). Catalysed by glycerol kinase: SEB_00956.
- Acyl phosphate + sn-Glycerol 3-phosphate => 1-Acyl-sn-glycerol 3-phosphate. Acyl phosphate + sn-Glycerol 3-phosphate <=> 1-Acyl-sn-glycerol 3-phosphate + Orthophosphate (R12241, EC 2.3.1.275). Catalysed by acyl phosphate:glycerol-3-phosphate acyltransferase: SEB_01059.
- 1,2-Diacyl-sn-glycerol => Phosphatidate. ATP + 1,2-Diacyl-sn-glycerol <=> ADP + Phosphatidate (R02240, EC 2.7.1.107). Catalysed by diacylglycerol kinase (ATP): SEB_01569.
- 1,2-Diacyl-sn-glycerol => 3-D-Glucosyl-1,2-diacylglycerol. UDP-glucose + 1,2-Diacyl-sn-glycerol <=> UDP + 3-D-Glucosyl-1,2-diacylglycerol (R02689, EC 2.4.1.315). Catalysed by processive 1,2-diacylglycerol beta-glucosyltransferase: SEB_00696.
- 3-D-Glucosyl-1,2-diacylglycerol => Diglucosyldiacylglycerol. 3-D-Glucosyl-1,2-diacylglycerol + UDP-glucose <=> Diglucosyldiacylglycerol + UDP (R04377, EC 2.4.1.315). Catalysed by processive 1,2-diacylglycerol beta-glucosyltransferase: SEB_00696.
- Diglucosyldiacylglycerol => Glycerophosphoglycoglycerolipid. Phosphatidylglycerol + Diglucosyldiacylglycerol <=> 1,2-Diacyl-sn-glycerol + Glycerophosphoglycoglycerolipid (R05081, EC 2.7.8.20). Catalysed by lipoteichoic acid synthase: SEB_00413.
- alpha-Kojibiosyldiacylglycerol => Glycerophosphoglycoglycerolipid. Phosphatidylglycerol + alpha-Kojibiosyldiacylglycerol <=> 1,2-Diacyl-sn-glycerol + Glycerophosphoglycoglycerolipid (R10849, EC 2.7.8.20). Catalysed by lipoteichoic acid synthase: SEB_00413.
- Glycerol <=> Glycerone. Glycerol + NAD+ <=> Glycerone + NADH + H+ (R01034, EC 1.1.1.6). Catalysed by glycerol dehydrogenase: SEB_00160.
- Glycerone => Glycerone phosphate. Phosphoenolpyruvate + Glycerone <=> Pyruvate + Glycerone phosphate (R01012, EC 2.7.1.121). Catalysed by phosphoenolpyruvate---glycerone phosphotransferase subunit DhaK: SEB_00161; phosphoenolpyruvate---glycerone phosphotransferase subunit DhaL: SEB_00162; phosphoenolpyruvate---glycerone phosphotransferase subunit DhaM: Phosphoenolpyruvate-dihydroxya (SEB_00163).
- D-Glyceraldehyde <=> D-Glycerate. D-Glyceraldehyde + NAD+ + H2O <=> D-Glycerate + NADH + H+ (R01752, EC 1.2.1.3). Catalysed by aldehyde dehydrogenase (NAD+): SEB_01731, SEB_02077.
- D-Glycerate => 2-Phospho-D-glycerate. D-Glycerate + ATP <=> 2-Phospho-D-glycerate + ADP (R08572, EC 2.7.1.165). Catalysed by glycerate 2-kinase: SEB_00441, SEB_02006.
- Acyl-[acyl-carrier protein] => Acyl phosphate. Acyl-[acyl-carrier protein] + Orthophosphate <=> Acyl phosphate + Acyl-carrier protein (R12240, EC 2.3.1.274). Catalysed by phosphate acyltransferase: SEB_00884.
